Glutamate metabolism in Blautia nov ERR1022339
Subsystem of AGORA2 Blautia nov ERR1022339, a genome-scale metabolic model of Blautia nov ERR1022339, version 2.01. It holds 5 reactions and 11 genes.

- D-Glutamate <=> L-glutamate in the cytosol. glutamate racemase (EC 5.1.1.3), encoded by ERR1022339.contigs.RAST.CDS.2645. MetaNetX MNXR31606.
- ATP + L-glutamate + Ammonium => ADP + L-glutamine + H+ + phosphate in the cytosol. Glutamine Synthetase (EC 6.3.1.2), encoded by (ERR1022339.contigs.RAST.CDS.3598 or ERR1022339.contigs.RAST.CDS.1426) or ERR1022339.contigs.RAST.CDS.3593. Rhea 16172; KEGG R00253; MetaNetX MNXR100024.
- L-glutamine + H2O => L-glutamate + Ammonium in the cytosol. glutaminase (EC 1.4.1.13, 1.4.7.1, 3.5.1.2, 3.5.1.38, 4.3.3.6, 6.3.4.2, 6.3.5.2, 6.3.5.4, 6.3.5.5), encoded by ERR1022339.contigs.RAST.CDS.1313. Rhea 15892; KEGG R00256; MetaNetX MNXR100030.
- L-glutamate + H2O + NADP+ <=> 2-Oxoglutarate + H+ + NADPH + Ammonium in the cytosol. glutamate dehydrogenase (NADP) (EC 1.4.1.4), encoded by ERR1022339.contigs.RAST.CDS.2100. MetaNetX MNXR82980.
- 2 L-glutamate + NADP+ <=> 2-Oxoglutarate + L-glutamine + H+ + NADPH in the cytosol. L-Glutamate:NADP+ oxidoreductase (transaminating) (EC 1.4.1.13), encoded by (ERR1022339.contigs.RAST.CDS.3594 or ERR1022339.contigs.RAST.CDS.3544) and (ERR1022339.contigs.RAST.CDS.3112 or ERR1022339.contigs.RAST.CDS.2947 or ERR1022339.contigs.RAST.CDS.3595). MetaNetX MNXR31609.